1035195.3 (emmamglass/ProbioticsAndWomensHealth): Streptomycin biosynthesis
Organism: Corynebacterium durum F0235
6 reactions and 9 genes.
The model file names no subsystems; reactions are grouped by the subsystem or pathway that their identifiers have in BiGG, VMH, KEGG or MetaCyc, so a group may be only a fragment of its pathway.
The model names genes by KEGG entries, such as cei:CEPID_07280. These are probably homologs, not this organism's own genes.

1. Myo-Inositol-1(Or 4)-Monophosphatase (rxn28001_c), EC 3.1.3.25
   Inositol 3-phosphate + H2O -> Phosphate + L-Inositol  (cytosol)
   Genes: cei:CEPID_07280 or chm:B842_08485

2. Hexokinase (rxn34232_c), EC 2.7.1.1, 2.7.1.2
   ATP + D-Glucose <-> ADP + H+ + D-glucose-6-phosphate  (cytosol)
   Genes: caqu:CAQU_07650 or chn:A605_09585

3. Dttp:Alpha-D-Glucose-1-Phosphate Thymidylyltransferase (rxn33715_c), EC 2.7.7.24
   TTP + Glucose-1-phosphate <-> PPi + dTDPglucose  (cytosol)
   Genes: xyl:ET495_09035 or clw:CLAC_01495

4. Dtdp-Glucose 4,6-Dehydratase (rxn33182_c), EC 4.2.1.46
   dTDPglucose -> dTDP-4-oxo-6-deoxy-D-glucose + H2O  (cytosol)
   Genes: chn:A605_02160

5. dTDP-4-dehydro-6-deoxy-D-glucose 3,5-epimerase (rxn02000_c), EC 5.1.3.13
   dTDP-4-oxo-6-deoxy-D-glucose <-> dTDP-4-oxo-L-rhamnose  (cytosol)
   Genes: chn:A605_02175

6. Dtdp-4-Dehydrorhamnose Reductase (rxn32259_c), EC 1.1.1.133
   NADPH + H+ + dTDP-4-oxo-L-rhamnose <-> dTDP-rhamnose + NADP  (cytosol)
   Genes: csph:CSPHI_02595